One subsystem of 382_genome (pavan-kumar-s/community_modelling), a genome-scale metabolic model of an organism or community that the file does not name: 11 reactions and 8 genes.

- NADP + Hydrouracil <-> H+ + NADPH + Uracil in the cytosol. 5,6-Dihydrouracil:NADP+ oxidoreductase (EC 1.3.1.2), encoded by NODE_1_768767_770002 and (NODE_1_1904126_1905541 or NODE_1_1105156_1103738 or NODE_1_1532683_1531310) and NODE_1_770011_771204.
- NADP + Dihydrothymine <-> H+ + NADPH + Thymine in the cytosol. 5,6-Dihydrothymine:NADP+ oxidoreductase (EC 1.3.1.2), encoded by NODE_1_768767_770002 and (NODE_1_1904126_1905541 or NODE_1_1105156_1103738 or NODE_1_1532683_1531310) and NODE_1_770011_771204.
- H2O + Hydrouracil -> H+ + 3-Ureidopropanoate in the cytosol. 5,6-Dihydrouracil amidohydrolase (EC 3.5.2.2), encoded by NODE_1_1512466_1513776.
- H2O + 2 H+ + 3-Ureidopropanoate -> CO2 + NH3 + beta-Alanine in the cytosol. N-Carbamoyl-beta-alanine amidohydrolase (EC 3.5.1.6), encoded by NODE_1_3562636_3561869 or NODE_1_3829540_3828308.
- H2O + Dihydrothymine <-> H+ + 3-Ureidoisobutyrate in the cytosol. 5,6-Dihydrothymine amidohydrolase (EC 3.5.2.2), encoded by NODE_1_1512466_1513776.
- H2O + 2 H+ + 3-Ureidoisobutyrate -> CO2 + NH3 + 3-Aminoisobutanoate in the cytosol. 3-Ureidoisobutyrate amidohydrolase (EC 3.5.1.6), encoded by NODE_1_3562636_3561869 or NODE_1_3829540_3828308.
- H2O + 2 H+ + 3-Ureidoisobutyrate -> CO2 + NH3 + D-3-Amino-isobutanoate in the cytosol. 3-Ureidoisobutyrate amidohydrolase (EC 3.5.1.6), encoded by NODE_1_3562636_3561869 or NODE_1_3829540_3828308.
- H2O + 2 H+ + 3-Ureidoisobutyrate -> CO2 + NH3 + L-3-Amino-isobutyrate in the cytosol. 3-Ureidoisobutyrate amidohydrolase (EC 3.5.1.6), encoded by NODE_1_3562636_3561869 or NODE_1_3829540_3828308.
- H+ + NADPH + 5-FU <-> NADP + 5-Fluorodihydrouracil in the cytosol. 5,6-dihydro-5-fluorouracil:NADP+ 5-oxidoreductase (EC 1.3.1.2), encoded by NODE_1_768767_770002 and (NODE_1_1904126_1905541 or NODE_1_1105156_1103738 or NODE_1_1532683_1531310) and NODE_1_770011_771204.
- H2O + 5-Fluorodihydrouracil <-> H+ + 2-Fluoro-3-ureidopropionic acid in the cytosol. 5,6-dihydro-5-fluorouracil amidohydrolase (EC 3.5.2.2), encoded by NODE_1_1512466_1513776.
- H2O + 2 H+ + 2-Fluoro-3-ureidopropionic acid -> CO2 + NH3 + alpha-Fluoro-beta-alanine in the cytosol. alpha-fluoro-beta-ureidopropionic acid amidohydrolase (EC 3.5.1.6), encoded by NODE_1_3562636_3561869 or NODE_1_3829540_3828308.

Genes: NODE_1_3562636_3561869, NODE_1_3829540_3828308, NODE_1_768767_770002, NODE_1_1904126_1905541, NODE_1_1105156_1103738, NODE_1_1532683_1531310, NODE_1_770011_771204, NODE_1_1512466_1513776

Subsystem: thymine degradation